Reactions with no subsystem in Morganella morganii
Subsystem of Morganella_morganii_subsp_morganii_KT (opencobra/cobratoolbox), a genome-scale metabolic model of Morganella morganii. It holds 1 reaction.

reaction | equation | compartment | EC | gene rule | PMID
biomass360 | 35.5403 H2O + 0.0030965 NADP+ + 0.0030965 NAD+ + 0.0030965 acyl carrier protein + 0.0030965 CoA + 0.0030965 Thiamine diphosphate + 0.21909 L-glutamate(1-) + 0.0030965 S-Adenosyl-L-methionine + 40.1102 ATP + 0.13541 GTP + 0.21909 L-glutamine + 0.015653 dTTP + 0.084104 CTP + 0.015653 dATP + 0.016388 dCTP + 0.016388 dGTP + 0.0030965 Adenosylcobalamin + 0.20083 L-aspartate(1-) + 0.0030965 Putrescine + 0.0030965 10-Formyltetrahydrofolate + 0.0030965 5,6,7,8-Tetrahydrofolate + 0.42793 L-alanine + 0.50987 Glycine + 0.079264 L-histidine + 0.37539 L-leucine + 0.21107 L-threonine + 0.0030965 2-Demethylmenaquinone 8 + 0.0030965 Menaquinone 8 + 0.076146 L-cysteine + 0.2467 L-argininium(1+) + 0.20083 L-asparagine + 0.28544 L-lysinium(1+) + 0.1278 L-methionine + 0.0030965 calcium(2+) + 0.0030965 Ubiquinone-8 + 0.010648 Phosphatidylglycerol (dioctadecanoyl, n-C18:0) + 0.010648 cardiolipin (tetraoctadecanoyl, n-C18:0) + 0.010648 Phosphatidylglycerol (14-methyl-hexadecanoyl, anteiso-C17) + 0.010648 cardiolipin (14-methyl-hexadecanoyl, anteiso-C17) + 0.010648 Phosphatidylglycerol (15-methyl-hexadecanoyl, iso-C17) + 0.010648 cardiolipin (15-methyl-hexadecanoyl, iso-C17) + 0.0030965 Co2+ + 0.090832 UTP + 0.0030965 Cu2+ + 0.0030965 FAD + 0.0030965 Fe2+ + 0.0030965 Protoheme + 0.0030965 Fe3+ + 0.0030965 Riboflavin + 0.0030965 Reduced glutathione + 0.17946 L-serine + 0.15452 L-phenylalanine + 0.18435 L-proline + 0.12068 L-tyrosine + 0.0030965 Spermidine + 0.025011 core oligosaccharide lipid A + 0.0030965 potassium + 0.2418 L-isoleucine + 0.047202 L-tryptophan + 0.0030965 5-Methyltetrahydrofolate + 0.0030965 magnesium + 0.0030965 Mn2+ + 0.0030965 Pyridoxal 5'-phosphate + 0.025011 Undecaprenyl diphosphate + 0.025011 Peptidoglycan polymer (n subunits) + 0.010648 phosphatidylethanolamine (dioctadecanoyl, n-C18:0) + 0.010648 Phosphatidylethanolamine (14-methyl-hexadecanoyl, anteiso-C17) + 0.010648 Phosphatidylethanolamine (15-methyl-hexadecanoyl, iso-C17) + 0.0030965 Siroheme + 0.0030965 sulfate + 0.35223 L-valine + 0.0030965 Zinc + DNA replication + Protein biosynthesis + 0.0030965 Chloride + RNA transcription → 40 H+ + 39.9969 phosphate + 0.4846 Diphosphate + 40 ADP + 0.0030965 apoprotein + 0.0030965 Cobinamide + Produced biomass + 0.0030965 5,6-Dimethylbenzimidazole + 0.025011 Peptidoglycan polymer (n-1 subunits) | cytosol | - | - | -